One subsystem of akk_GCF_018847135.1 (Zhangjyfree/fast-mic-manuscript), a genome-scale metabolic model of an organism or community that the file does not name: 13 reactions and 4 genes.

- Chorismate => Prephenate in the cytosol. Chorismate pyruvatemutase (EC 5.4.99.5), encoded by NZ_CP072025_1_10.
- Oxaloacetate + Pretyrosine <=> L-Aspartate + Prephenate in the cytosol. L-arogenate:2-oxoglutarate aminotransferase (EC 2.6.1.1, 2.6.1.57, 2.6.1.27), encoded by NZ_CP072025_1_1762 or NZ_CP072025_1_2032 or NZ_CP072025_1_2533.
- 2-Oxoglutarate + L-Aspartate <=> Oxaloacetate + L-Glutamate in the cytosol. L-Aspartate:2-oxoglutarate aminotransferase (EC 2.6.1.1, 2.6.1.57, 2.6.1.27), encoded by NZ_CP072025_1_1762 or NZ_CP072025_1_2032 or NZ_CP072025_1_2533.
- 2-Oxoglutarate + L-Tryptophan <=> L-Glutamate + Indolepyruvate in the cytosol. L-Tryptophan:2-oxoglutarate aminotransferase (EC 2.6.1.1, 2.6.1.57, 2.6.1.27), encoded by NZ_CP072025_1_1762 or NZ_CP072025_1_2032 or NZ_CP072025_1_2533.
- 2-Oxoglutarate + L-Phenylalanine <=> L-Glutamate + Phenylpyruvate in the cytosol. L-Phenylalanine:2-oxoglutarate aminotransferase (EC 2.6.1.1, 2.6.1.57, 2.6.1.27), encoded by NZ_CP072025_1_1762 or NZ_CP072025_1_2032 or NZ_CP072025_1_2533.
- 2-Oxoglutarate + L-Tyrosine <=> L-Glutamate + p-hydroxyphenylpyruvate in the cytosol. L-Tyrosine:2-oxoglutarate aminotransferase (EC 2.6.1.1, 2.6.1.57, 2.6.1.27), encoded by NZ_CP072025_1_1762 or NZ_CP072025_1_2032 or NZ_CP072025_1_2533.
- 2-Oxoglutarate + L-Cysteine <=> L-Glutamate + Mercaptopyruvate in the cytosol. L-Cysteine:2-oxoglutarate aminotransferase (EC 2.6.1.1, 2.6.1.57, 2.6.1.27), encoded by NZ_CP072025_1_1762 or NZ_CP072025_1_2032 or NZ_CP072025_1_2533.
- 2-Oxoglutarate + L-Cysteate <=> L-Glutamate + 3-Sulfopyruvate in the cytosol. L-Cysteate:2-oxoglutarate aminotransferase (EC 2.6.1.1, 2.6.1.57, 2.6.1.27), encoded by NZ_CP072025_1_1762 or NZ_CP072025_1_2032 or NZ_CP072025_1_2533.
- 2-Oxoglutarate + 3-Sulfinoalanine <=> L-Glutamate + 3-Sulfinopyruvate in the cytosol. 3-Sulfino-L-alanine:2-oxoglutarate aminotransferase (EC 2.6.1.1, 2.6.1.57, 2.6.1.27), encoded by NZ_CP072025_1_1762 or NZ_CP072025_1_2032 or NZ_CP072025_1_2533.
- 2-Oxoglutarate + 5-Hydroxy-L-tryptophan <=> L-Glutamate + 5-Hydroxyindolepyruvate in the cytosol. 5-Hydroxy-L-tryptophan:2-oxoglutarate aminotransferase (EC 2.6.1.1, 2.6.1.57, 2.6.1.27), encoded by NZ_CP072025_1_1762 or NZ_CP072025_1_2032 or NZ_CP072025_1_2533.
- L-Glutamate + 4-methylthio 2-oxobutyrate <=> L-Methionine + 2-Oxoglutarate in the cytosol. 2-keto-4-methylthiobutyrate transamination (EC 2.6.1.1, 2.6.1.57, 2.6.1.27), encoded by NZ_CP072025_1_1762 or NZ_CP072025_1_2032 or NZ_CP072025_1_2533.
- 2-Oxoglutarate + (2S,4R)-2-amino-4-hydroxypentanedioate <=> L-Glutamate + (2R)-2-hydroxy-4-oxopentanedioate in the cytosol. L-erythro-4-Hydroxyglutamate:2-oxoglutarate aminotransferase (EC 2.6.1.1, 2.6.1.57, 2.6.1.27), encoded by NZ_CP072025_1_1762 or NZ_CP072025_1_2032 or NZ_CP072025_1_2533.
- L-Tyrosine + 4-methylthio 2-oxobutyrate <=> L-Methionine + p-hydroxyphenylpyruvate in the cytosol. methionine aminotransferase (EC 2.6.1.1, 2.6.1.57, 2.6.1.5, 2.6.1.27), encoded by NZ_CP072025_1_1762 or NZ_CP072025_1_2032 or NZ_CP072025_1_2533.

Subsystem: L-tyrosine biosynthesis I